Carbon fixation in photosynthetic organisms in Lactiplantibacillus plantarum
Subsystem of Lactobacillus plantarum strain SRCM101060 (Tjmoutinho/Lactobacillus), a genome-scale metabolic model of Lactiplantibacillus plantarum. It holds 4 reactions and 6 genes.
The model file names no subsystems; reactions are grouped by the subsystem or pathway that their identifiers have in BiGG, VMH, KEGG or MetaCyc, so a group may be only a fragment of its pathway.

- Sedoheptulose 1,7-bisphosphate ⇌ Glycerone-phosphate + D-Erythrose4-phosphate in the cytosol. Sedoheptulose 1,7-bisphosphate D-glyceraldehyde-3-phosphate-lyase (EC 4.1.2.-, 4.1.2.13), encoded by 1590_._268_._peg_._1252.
- D-fructose-6-phosphate + Glyceraldehyde3-phosphate ⇌ D-Xylulose5-phosphate + D-Erythrose4-phosphate in the cytosol. D-Fructose 6-phosphate:D-glyceraldehyde-3-phosphate glycolaldehyde transferase (EC 2.2.1.1), encoded by 1590_._268_._peg_._3166 or 1590_._268_._peg_._686.
- H2O + Sedoheptulose 1,7-bisphosphate → Phosphate + Sedoheptulose7-phosphate in the cytosol. Sedoheptulose 1,7-bisphosphate 1-phosphohydrolase (EC 3.1.3.11, 3.1.3.37), encoded by 1590_._268_._peg_._2291.
- Phosphate + D-fructose-6-phosphate → H2O + Acetylphosphate + D-Erythrose4-phosphate in the cytosol. D-fructose-6-phosphate D-erythrose-4-phosphate-lyase (adding phosphate; acetyl-phosphate-forming) (EC 4.1.2.22), encoded by 1590_._268_._peg_._1311 or 1590_._268_._peg_._803.